One subsystem of 1340842.3 (emmamglass/Bacterial_Pathogens_GENRE_Database), a genome-scale metabolic model of Campylobacter jejuni subsp. jejuni str. RM3420: 9 reactions and 7 genes.
The model file names no subsystems; reactions are grouped by the subsystem or pathway that their identifiers have in BiGG, VMH, KEGG or MetaCyc, so a group may be only a fragment of its pathway.
Gene identifiers with a prefix, such as cjn:ICDCCJ07001_520, appear to be sequence matches in KEGG and can belong to other species.

1. 3,4-Dihydroxy-2-butanone 4-phosphate synthase, EC 4.1.99.12
   D-Ribulose5-phosphate => Formate + H+ + 3-4-dihydroxy-2-butanone4-phosphate  (cytosol)
   Genes: cjn:ICDCCJ07001_520

2. 5-amino-6-(D-ribitylamino)uracil butanedionetransferase, EC 2.5.1.78
   3-4-dihydroxy-2-butanone4-phosphate + 4--1-D-Ribitylamino-5-aminouracil => 2 H2O + Phosphate + H+ + 6-7-Dimethyl-8--1-D-ribityllumazine  (cytosol)
   Genes: cje:Cj0383c

3. 6,7-Dimethyl-8-(1-D-ribityl)lumazine:6,7-dimethyl-8-(1-D-ribityl), EC 2.5.1.9
   2 6-7-Dimethyl-8--1-D-ribityllumazine + H+ => Riboflavin + 4--1-D-Ribitylamino-5-aminouracil  (cytosol)
   Genes: cjj:CJJ81176_1231

4. ATP:riboflavin 5'-phosphotransferase, EC 2.7.1.26
   ATP + Riboflavin <=> ADP + FMN  (cytosol)
   Genes: cjn:ICDCCJ07001_537 or sbr:SY1_23010

5. ATP:FMN adenylyltransferase, EC 2.7.7.2
   ATP + FMN => PPi + FAD  (cytosol)
   Genes: cjn:ICDCCJ07001_537 or sbr:SY1_23010

6. GTP 7,8-8,9-dihydrolase (diphosphate-forming), EC 3.5.4.25
   3 H2O + GTP => 2,5-Diamino-6-(5'-phosphoribosylamino)-4-pyrimidineone + PPi + Formate + 3 H+  (cytosol)
   Genes: cjn:ICDCCJ07001_520 or cjj:CJJ81176_1014

7. 2,5-Diamino-6-hydroxy-4-(5-phosphoribosylamino)-pyrimidine 2-aminohydrolase, EC 3.5.4.26
   H2O + H+ + 2,5-Diamino-6-(5'-phosphoribosylamino)-4-pyrimidineone => 5-Amino-6--5-phosphoribosylaminouracil + NH3  (cytosol)
   Genes: cjj:CJJ81176_1613

8. 5-Amino-6-(5-Phosphoribitylamino)Uracil:Nadp+ 1'-Oxidoreductase, EC 1.1.1.193
   5-Amino-6--5-phosphoribitylaminouracil + NADP <=> NADPH + H+ + 5-Amino-6--5-phosphoribosylaminouracil  (cytosol)
   Genes: cjj:CJJ81176_1613

9. pyrimidine phosphatase, EC 3.1.3.-, 3.1.3.104
   H2O + 5-Amino-6--5-phosphoribitylaminouracil => Phosphate + 4--1-D-Ribitylamino-5-aminouracil  (cytosol)

Subsystem: Riboflavin metabolism